Glycine, serine, alanine, and threonine metabolism in Staphylococcus aureus M1126
Subsystem of AGORA2 Staphylococcus aureus M1126, a genome-scale metabolic model of Staphylococcus aureus M1126, version 2.01. It holds 22 reactions and 22 genes.

1. aspartate kinase, irreversible (ASPKi)
   L-aspartate + ATP => 4-Phospho-L-aspartate + ADP  (cytosol)
   Genes: 1169266.3.1167.peg or 1169266.3.1232.peg

2. aspartate-semialdehyde dehydrogenase (ASAD), EC 1.2.1.11
   L-Aspartate 4-semialdehyde + NADP+ + phosphate <=> 4-Phospho-L-aspartate + H+ + NADPH  (cytosol)
   Genes: 1169266.3.1233_2.peg

3. choline dehydrogenase (CHOLD), EC 1.1.1.-, 1.1.1.1
   Choline + NAD+ => betaine aldehyde + H+ + NADH  (cytosol)
   Genes: WW7_RS16590

4. betaine-aldehyde dehydrogenase (BETALDHx), EC 1.2.1.8
   betaine aldehyde + H2O + NAD+ => glycine betaine + 2 H+ + NADH  (cytosol)
   Genes: WW7_RS16595

5. betaine-aldehyde dehydrogenase (BETALDHy), EC 1.2.1.8
   betaine aldehyde + H2O + NADP+ => glycine betaine + 2 H+ + NADPH  (cytosol)
   Genes: WW7_RS16595

6. glycerate dehydrogenase (GLYD), EC 1.1.1.29
   H+ + 3-hydroxypyruvate + NADH <=> D-glycerate + NAD+  (cytosol)
   Genes: WW7_RS08235 or WW7_RS15075

7. Glycerate dehydrogenase (NADP) (GLYDy), EC 1.1.1.79, 1.1.1.81
   H+ + 3-hydroxypyruvate + NADPH <=> D-glycerate + NADP+  (cytosol)
   Genes: WW7_RS08235 or WW7_RS15075

8. homoserine dehydrogenase (NADH) (HSDx), EC 1.1.1.3
   L-homoserine + NAD+ <=> L-Aspartate 4-semialdehyde + H+ + NADH  (cytosol)
   Genes: 1169266.3.1168.peg

9. homoserine dehydrogenase (NADPH) (HSDy), EC 1.1.1.3
   L-homoserine + NADP+ <=> L-Aspartate 4-semialdehyde + H+ + NADPH  (cytosol)
   Genes: 1169266.3.1168.peg

10. homoserine kinase (HSK), EC 2.7.1.39
   ATP + L-homoserine => ADP + H+ + O-phosphonato-L-homoserine(2-)  (cytosol)
   Genes: 1169266.3.1170_6.peg

11. Threonine Synthase (THRS), EC 4.2.3.1
   H2O + O-phosphonato-L-homoserine(2-) => phosphate + L-threonine  (cytosol)
   Genes: 1169266.3.1169.peg

12. Threonine aldolase (THRAi)
   L-threonine => Acetaldehyde + Glycine  (cytosol)
   Genes: 1169266.3.1156.peg

13. glycine-cleavage complex (GCCa), EC 1.4.4.2
   Glycine + H+ + Lipoylprotein => S-Aminomethyldihydrolipoylprotein + CO2  (cytosol)
   Genes: WW7_RS11030 or WW7_RS11035

14. glycine cleavage complex (GCCb), EC 2.1.2.10
   S-Aminomethyldihydrolipoylprotein + 5,6,7,8-Tetrahydrofolate => Dihydrolipolprotein + 5,10-Methylenetetrahydrofolate + Ammonium  (cytosol)
   Genes: WW7_RS07865 and WW7_RS11040

15. glycine-cleavage complex (GCCc), EC 1.8.1.4
   Dihydrolipolprotein + NAD+ => H+ + Lipoylprotein + NADH  (cytosol)
   Genes: (unknown gene and WW7_RS07865) or (WW7_RS07865 and WW7_RS11035 and WW7_RS11030)

16. Glycine Hydroxymethyltransferase, Reversible (GHMT2r), EC 2.1.2.1
   L-serine + 5,6,7,8-Tetrahydrofolate <=> Glycine + H2O + 5,10-Methylenetetrahydrofolate  (cytosol)
   Genes: 1169266.3.1969.peg

17. glycine C-acetyltransferase irreversible (GLYATi)
   Acetyl-CoA + Glycine => L-2-amino-3-oxobutanoic acid + CoA  (cytosol)
   Genes: 1169266.3.473_4.peg

18. L-threonine dehydrogenase (THRD), EC 1.1.1.103
   NAD+ + L-threonine => L-2-amino-3-oxobutanoic acid + H+ + NADH  (cytosol)
   Genes: 1169266.3.476.peg

19. L-Threonine Deaminase (THRD_L), EC 4.3.1.19
   L-threonine => 2-Oxobutanoate + Ammonium  (cytosol)
   Genes: 1169266.3.1276_2.peg or 1169266.3.1917_3.peg

20. 3-Phospho-D-glycerateNAD+ 2-oxidoreductase (PGCDr), EC 1.1.1.95
   3-Phospho-D-glycerate + NAD+ <=> 3-phosphonatooxypyruvate(3-) + H+ + NADH  (cytosol)

21. Phosphoserine Transaminase (PSERT), EC 2.6.1.52
   3-phosphonatooxypyruvate(3-) + L-glutamate => 2-Oxoglutarate + O-Phospho-L-serine  (cytosol)
   Genes: 1169266.3.1559_3.peg

22. Phosphoserine Phosphatase (L-Serine) (PSP_L), EC 3.1.3.3
   H2O + O-Phospho-L-serine => phosphate + L-serine  (cytosol)
   Genes: 1169266.3.1561_4.peg